AGORA2 Mobiluncus curtisii ATCC 43063: Vitamin B2 metabolism
Organism: Mobiluncus curtisii ATCC 43063
3 reactions and 2 genes.
Reactions are grouped by the subsystem they have in other AGORA2 strains.

1. GTP diphosphokinase (GTPDPK), EC 2.7.6.5
   ATP + GTP => AMP + Guanosine 3-diphosphate 5-triphosphate + H+  (cytoplasm)
   Genes: g.2215.peg.643

2. Riboflavin Kinase (RBFK), EC 2.7.1.26
   ATP + Riboflavin => ADP + FMN + H+  (cytoplasm)
   Genes: 548479.6.126_17_19.peg

3. FMN Adenylyltransferase (FMNAT), EC 2.7.7.2
   ATP + FMN + H+ => FAD + Diphosphate  (cytoplasm)
   Genes: 548479.6.126_17_19.peg

Genes: 548479.6.126_17_19.peg, g.2215.peg.643